Cardiolipin Biosynthesis CL(15:0/i-16:0/19:0/i-22:0) (SMP0205200)

Organism: Homo sapiens
Category: Metabolic

Description:
Cardiolipin (CL) is an important component of the inner mitochondrial membrane where it constitutes about 20% of the total lipid composition. It is essential for the optimal function of numerous enzymes that are involved in mitochondrial energy metabolism (Wikipedia). Cardiolipin biosynthesis occurs mainly in the mitochondria, but there also exists an alternative synthesis route for CDP-diacylglycerol that takes place in the endoplasmic reticulum. This second route may supplement this pathway. All membrane-localized enzymes are coloured dark green in the image. First, dihydroxyacetone phosphate (or glycerone phosphate) from glycolysis is used by the cytosolic enzyme glycerol-3-phosphate dehydrogenase [NAD(+)] to synthesize sn-glycerol 3-phosphate. Second, the mitochondrial outer membrane enzyme glycerol-3-phosphate acyltransferase esterifies an acyl-group to the sn-1 position of sn-glycerol 3-phosphate to form 1-acyl-sn-glycerol 3-phosphate (lysophosphatidic acid or LPA). Third, the enzyme 1-acyl-sn-glycerol-3-phosphate acyltransferase converts LPA into phosphatidic acid (PA or 1,2-diacyl-sn-glycerol 3-phosphate) by esterifying an acyl-group to the sn-2 position of the glycerol backbone. PA is then transferred to the inner mitochondrial membrane to continue cardiolipin synthesis. Fourth, magnesium-dependent phosphatidate cytidylyltransferase catalyzes the conversion of PA into CDP-diacylglycerol. Fifth, CDP-diacylglycerol--glycerol-3-phosphate 3-phosphatidyltransferase synthesizes phosphatidylglycerophosphate (PGP). Sixth, phosphatidylglycerophosphatase and protein-tyrosine phosphatase dephosphorylates PGP to form phosphatidylglycerol (PG). Last, cardiolipin synthase catalyzes the synthesis of cardiolipin by transferring a phosphatidyl group from a second CDP-diacylglycerol to PG. It requires a divalent metal cation cofactor.

References:
PMID 16678169, PMID 21173190, PMID 22409430, PMID 18238778, PMID 16460752, PMID 24549054, PMID 7772607, PMID 14702039, PMID 17974005